Organism: Bos taurus
Category: Metabolic

## Summary
A triglyceride (TG, triacylglycerol, TAG, or triacylglyceride) is an ester derived from glycerol and three fatty acids. Triglycerides are the main constituents of body fat in humans and other animals, as well as vegetable fat. They are also present in the blood to enable the bidirectional transference of adipose fat and blood glucose from the liver, and are a major component of human skin oils (Wikipedia). De novo biosynthesis of triglycerides is also known as the phosphatidic acid pathway, and it is mainly associated with the liver and adipose tissue. All membrane-localized enzymes are coloured dark green in the image. First, dihydroxyacetone phosphate (or glycerone phosphate) from glycolysis is used by the cytosolic enzyme glycerol-3-phosphate dehydrogenase [NAD(+)] to synthesize sn-glycerol 3-phosphate. Second, the mitochondrial outer membrane enzyme glycerol-3-phosphate acyltransferase esterifies an acyl-group to the sn-1 position of sn-glycerol 3-phosphate to form 1-acyl-sn-glycerol 3-phosphate (lysophosphatidic acid or LPA). The next three steps are localized to the endoplasmic reticulum membrane. The enzyme 1-acyl-sn-glycerol-3-phosphate acyltransferase converts LPA into phosphatidic acid (1,2-diacyl-sn-glycerol 3-phosphate) by esterifying an acyl-group to the sn-2 position of the glycerol backbone. Next, magnesium-dependent phosphatidate phosphatase catalyzes the conversion of phosphatidic acid into diacylglycerol. Last, the enzyme diacylglycerol O-acyltransferase synthesizes triacylglycerol from diacylglycerol and a fatty acyl-CoA.

## Reactions
1. NADH + Dihydroxyacetone phosphate + Hydrogen Ion => NAD + Glycerol 3-phosphate; catalyst: Glycerol-3-phosphate dehydrogenase [NAD(+)], cytoplasmic (GPD1)
2. Glycerol 3-phosphate + Stearidonoyl-CoA => Coenzyme A + LPA(18:4(6Z,9Z,12Z,15Z)/0:0); catalyst: Dihydroxyacetone phosphate acyltransferase (GNPAT)
3. Transport: LPA(18:4(6Z,9Z,12Z,15Z)/0:0) [Mitochondrial Outer Membrane] => LPA(18:4(6Z,9Z,12Z,15Z)/0:0) [Endoplasmic Reticulum Membrane]
4. Arachidonyl-CoA + LPA(18:4(6Z,9Z,12Z,15Z)/0:0) => Coenzyme A + PA(18:4(6Z,9Z,12Z,15Z)/20:4(5Z,8Z,11Z,14Z)); catalyst: 1-acyl-sn-glycerol-3-phosphate acyltransferase alpha (AGPAT1)
5. Water + PA(18:4(6Z,9Z,12Z,15Z)/20:4(5Z,8Z,11Z,14Z)) => DG(18:4(6Z,9Z,12Z,15Z)/20:4(5Z,8Z,11Z,14Z)/0:0) + Phosphate; catalyst: Lipin 1 (LPIN1)
6. Docosahexaenoyl-CoA + DG(18:4(6Z,9Z,12Z,15Z)/20:4(5Z,8Z,11Z,14Z)/0:0) => TG(18:4(6Z,9Z,12Z,15Z)/20:4(5Z,8Z,11Z,14Z)/22:6(4Z,7Z,10Z,13Z,16Z,19Z)) + Coenzyme A; catalyst: Diacylglycerol O-acyltransferase 1 (DGAT1)

## Linked pathways
Glycolysis via Dihydroxyacetone phosphate

## Proteins
Glycerol-3-phosphate dehydrogenase [NAD(+)], cytoplasmic (GPD1, Q5EA88); Dihydroxyacetone phosphate acyltransferase (GNPAT, A4IF87); Lipin 1 (LPIN1, E1BPE8); Diacylglycerol O-acyltransferase 1 (DGAT1, Q8MK44); 1-acyl-sn-glycerol-3-phosphate acyltransferase alpha (AGPAT1, Q95JH2)

## Metabolites
Arachidonyl-CoA; Coenzyme A; DG(18:4(6Z,9Z,12Z,15Z)/20:4(5Z,8Z,11Z,14Z)/0:0); Dihydroxyacetone phosphate; Docosahexaenoyl-CoA; Glycerol 3-phosphate; Hydrogen Ion; LPA(18:4(6Z,9Z,12Z,15Z)/0:0); NAD; NADH; PA(18:4(6Z,9Z,12Z,15Z)/20:4(5Z,8Z,11Z,14Z)); Phosphate; Stearidonoyl-CoA; TG(18:4(6Z,9Z,12Z,15Z)/20:4(5Z,8Z,11Z,14Z)/22:6(4Z,7Z,10Z,13Z,16Z,19Z)); Water

Pathway: De Novo Triacylglycerol Biosynthesis TG(18:4(6Z,9Z,12Z,15Z)/20:4(5Z,8Z,11Z,14Z)/22:6(4Z,7Z,10Z,13Z,16Z,19Z)) (SMP0076113, PW077129)